One subsystem of AGORA2 Salmonella enterica subsp enterica serovar Enteritidis str 81 2625, a genome-scale metabolic model of Salmonella enterica subsp enterica serovar Enteritidis str 81 2625, version 2.01: 28 reactions and 29 genes.

- 5-Dehydro-D-gluconate + H+ + NADPH ⇌ D-gluconate + NADP+ in the cytosol. 5-dehydro-D-gluconate reductase (EC 1.1.1.69), encoded by SEEE2625_RS35500 or SEEE2625_RS46240.
- ATP + D-gluconate → 6-Phospho-D-gluconate + ADP + H+ in the cytosol. gluconokinase (EC 2.7.1.12), encoded by SEEE2625_RS35490 or SEEE2625_RS31795.
- 6-Phospho-D-gluconate → 2-Dehydro-3-deoxy-D-gluconate 6-phosphate + H2O in the cytosol. 6-phosphogluconate dehydratase (EC 4.2.1.12), encoded by 1079475.3.2973_2.peg.
- 2-Dehydro-3-deoxy-D-gluconate 6-phosphate → Glyceraldehyde 3-phosphate + Pyruvate in the cytosol. 2-dehydro-3-deoxy-phosphogluconate aldolase (EC 4.1.2.14), no gene assigned.
- Glyceraldehyde 3-phosphate + Sedoheptulose 7-phosphate ⇌ D-Erythrose 4-phosphate + D-Fructose 6-phosphate in the cytosol. Transaldolase (EC 2.2.1.2), encoded by 1079475.3.1085_41.peg or 1079475.3.154_41.peg.
- Sedoheptulose 1,7-bisphosphate ⇌ Dihydroxyacetone phosphate + D-Erythrose 4-phosphate in the cytosol. Sedoheptulose 1,7-bisphosphate D-glyceraldehyde-3-phosphate-lyase (EC 4.1.2.13), encoded by SEEE2625_RS40425 or SEEE2625_RS44125.
- D-Erythrose 4-phosphate + D-xylulose 5-phosphate(2-) ⇌ D-Fructose 6-phosphate + Glyceraldehyde 3-phosphate in the cytosol. Transketolase (EC 2.2.1.1), encoded by 1079475.3.153_42.peg or 1079475.3.2230_43.peg or 1079475.3.2231_44.peg or 1079475.3.3981_42.peg.
- alpha-D-Ribose 5-phosphate + D-xylulose 5-phosphate(2-) ⇌ Glyceraldehyde 3-phosphate + Sedoheptulose 7-phosphate in the cytosol. Transketolase (EC 2.2.1.1), encoded by 1079475.3.153_42.peg or 1079475.3.2230_43.peg or 1079475.3.2231_44.peg or 1079475.3.3981_42.peg.
- ATP + Sedoheptulose 7-phosphate → ADP + H+ + Sedoheptulose 1,7-bisphosphate in the cytosol. ATPSedoheptulose 7-phosphate 1-phosphotransferase (EC 2.7.1.11), encoded by SEEE2625_RS26780.
- 6-Phospho-D-gluconate + NADP+ → CO2 + NADPH + D-ribulose 5-phosphate(2-) in the cytosol. Phosphogluconate Dehydrogenase (EC 1.1.1.351, 1.1.1.44), encoded by 1079475.3.3221_18.peg.
- D-ribulose 5-phosphate(2-) ⇌ D-xylulose 5-phosphate(2-) in the cytosol. Ribulose 5-Phosphate 3-Epimerase (EC 5.1.3.1), encoded by SEEE2625_RS31510 or SEEE2625_RS26700.
- alpha-D-Ribose 5-phosphate ⇌ D-ribulose 5-phosphate(2-) in the cytosol. Ribose-5-Phosphate Isomerase (EC 5.3.1.6), encoded by SEEE2625_RS40400.
- ATP + 2-deoxy-D-ribose → 2-deoxy-D-ribose 5-phosphate(2-) + ADP + H+ in the cytosol. Deoxyribokinase (EC 2.7.1.15), encoded by SEEE2625_RS41730 or SEEE2625_RS39260.
- 2-deoxy-D-ribose 5-phosphate(2-) → Acetaldehyde + Glyceraldehyde 3-phosphate in the cytosol. Deoxyribose-Phosphate Aldolase (EC 4.1.2.4), no gene assigned.
- 2-Deoxy-D-ribose 1-phosphate ⇌ 2-deoxy-D-ribose 5-phosphate(2-) in the cytosol. 2-Deoxy-D-Ribose 1-Phosphate 1, 5-Phosphomutase Ec:5.4.2.7, encoded by SEEE2625_RS29800.
- D-Glucose 6-phosphate + NADP+ → 6-phospho-D-glucono-1,5-lactone + H+ + NADPH in the cytosol. glucose 6-phosphate dehydrogenase, encoded by SEEE2625_RS38385.
- 6-phospho-D-glucono-1,5-lactone + H2O → 6-Phospho-D-gluconate + H+ in the cytosol. 6-Phosphogluconolactonase (EC 3.1.1.31), encoded by 1079475.3.2798_32.peg.
- D-glucose [periplasm] + H2O [periplasm] + Ubiquinone-8 [cytosol] → D-gluconate [periplasm] + H+ [periplasm] + Ubiquinol-8 [cytosol]. Glucose dehydrogenase (ubiquinone-8 as acceptor), periplasmatic, no gene assigned.
- beta D-glucose + Menaquinone 8 ⇌ Gluconolactone + Menaquinol 8 in the cytosol. beta-D-Glucose:quinone 1-oxoreductase (menaquinone), encoded by 1079475.3.1296_17.peg or 1079475.3.2853_17.peg.
- beta D-glucose + Ubiquinone-8 → Gluconolactone + Ubiquinol-8 in the cytosol. beta-D-Glucose:quinone 1-oxoreductase (ubiquinone), irreversible, encoded by 1079475.3.1296_17.peg or 1079475.3.2853_17.peg.
- 5-Dehydro-D-gluconate + H+ + NADH ⇌ L-Idonate + NAD+ in the cytosol. L-idonate 5-dehydrogenase (EC 1.1.1.264), encoded by SEEE2625_RS35495.
- 5-Dehydro-D-gluconate + H+ + NADPH → L-Idonate + NADP+ in the cytosol. L-indonate 5-dehydrogenase (NADP) (EC 1.1.1.264), encoded by SEEE2625_RS35495.
- alpha-D-Ribose 1-phosphate ⇌ alpha-D-Ribose 5-phosphate in the cytosol. Phosphopentomutase (EC 5.4.2.-, 5.4.2.2, 5.4.2.7), encoded by SEEE2625_RS29800.
- ATP + alpha-D-Ribose 5-phosphate ⇌ AMP + H+ + 5-Phospho-alpha-D-ribose 1-diphosphate in the cytosol. Phosphoribosylpyrophosphate Synthetase (EC 2.7.6.1), encoded by SEEE2625_RS46565.
- ATP + D-ribose → ADP + H+ + alpha-D-Ribose 5-phosphate in the cytosol. Ribokinase (EC 2.7.1.15), encoded by SEEE2625_RS41730 or SEEE2625_RS39260.
- ATP + D-ribulose → ADP + H+ + D-ribulose 5-phosphate(2-) in the cytosol. D-Ribulokinase (EC 2.7.1.47), encoded by SEEE2625_RS30940.
- ATP + L-Ribulose → ADP + H+ + L-Ribulose 5-phosphate in the cytosol. L-ribulokinase (L-ribulose) (EC 2.7.1.16), encoded by SEEE2625_RS30940.
- ATP + D-xylulose → ADP + H+ + D-xylulose 5-phosphate(2-) in the cytosol. Xylulokinase (EC 2.7.1.17), encoded by SEEE2625_RS32390.

Genes: SEEE2625_RS35500, SEEE2625_RS46240, SEEE2625_RS41730, SEEE2625_RS39260, 1079475.3.2973_2.peg, SEEE2625_RS40425, SEEE2625_RS44125, SEEE2625_RS38385, 1079475.3.3221_18.peg, SEEE2625_RS35490, SEEE2625_RS31795, 1079475.3.1296_17.peg, 1079475.3.2853_17.peg, SEEE2625_RS35495, SEEE2625_RS26780, 1079475.3.2798_32.peg, SEEE2625_RS29800, SEEE2625_RS46565, SEEE2625_RS30940, SEEE2625_RS31510, SEEE2625_RS26700, SEEE2625_RS40400, 1079475.3.1085_41.peg, 1079475.3.154_41.peg, 1079475.3.153_42.peg, 1079475.3.2230_43.peg, 1079475.3.2231_44.peg, 1079475.3.3981_42.peg, SEEE2625_RS32390

Subsystem: Pentose phosphate pathway